521095.6 (emmamglass/ProbioticsAndWomensHealth): Butanoate metabolism
Organism: Lancefieldella parvula DSM 20469
3 reactions and 2 genes.
The model file names no subsystems; reactions are grouped by the subsystem or pathway that their identifiers have in BiGG, VMH, KEGG or MetaCyc, so a group may be only a fragment of its pathway.
Identifiers like apv:Apar_0629 are KEGG genes, often of other species, which seem to stand in for this genome's matching genes.

1. butanal dehydrogenase, EC 1.2.1.10, 1.2.1.57, 1.2.1.87
   Butanal + NAD + CoA <-> Butyryl-CoA + NADH + H+  (cytosol)
   Genes: apv:Apar_0629

2. rxn02527, EC 1.1.1.-
   NADH + H+ + Butanal <-> n-Butanol + NAD  (cytosol)
   Genes: gtl:EP073_02575

3. ENZRXN-201-RXN, EC 1.1.1.-
   NADPH + H+ + Butanal <-> NADP + n-Butanol  (cytosol)
   Genes: gtl:EP073_02575